Metabolic pathways - Comamonas resistens (part 6 of 8)
KEGG pathway crj01100
Organism: Comamonas resistens (Prokaryotes > Bacteria > Betaproteobacteria > Comamonas)
Derived from the reference map by orthology, which does not show that the pathway is active here.

Further reactions:
  3-Aminopropanal <=> beta-Alanine. 3-Aminopropanal + NAD+ + H2O <=> beta-Alanine + NADH + H+ (R00904, EC 1.2.1.3). Catalysed by aldehyde dehydrogenase (NAD+): QMY55_01005.
  8-Amino-7-(carboxyamino)nonanoate <=> Dethiobiotin. 8-Amino-7-(carboxyamino)nonanoate + ATP <=> Dethiobiotin + ADP + Orthophosphate (R12934, EC 6.3.3.3). Catalysed by dethiobiotin synthetase: bioD.
  CDP-4-dehydro-6-deoxy-D-glucose <=> CDP-4-dehydro-3,6-dideoxy-D-glucose. CDP-4-dehydro-3,6-dideoxy-D-glucose + NAD+ + H2O <=> CDP-4-dehydro-6-deoxy-D-glucose + NADH + H+ (R03391, EC 1.17.1.1). Catalysed by CDP-4-dehydro-6-deoxyglucose reductase, E3: QMY55_17825.
  CDP-4-dehydro-6-deoxy-D-glucose <=> CDP-4-dehydro-3,6-dideoxy-D-glucose. CDP-4-dehydro-3,6-dideoxy-D-glucose + NADP+ + H2O <=> CDP-4-dehydro-6-deoxy-D-glucose + NADPH + H+ (R03392, EC 1.17.1.1). Catalysed by CDP-4-dehydro-6-deoxyglucose reductase, E3: QMY55_17825.
  L-Histidine <=> Hercynine. L-Histidine + 3 S-Adenosyl-L-methionine + H+ <=> Hercynine + 3 S-Adenosyl-L-homocysteine (R01169, EC 2.1.1.44). Catalysed by L-histidine Nalpha-methyltransferase: egtD (QMY55_08960).
  1D-myo-Inositol 3-phosphate <=> myo-Inositol. 1D-myo-Inositol 3-phosphate + H2O <=> myo-Inositol + Orthophosphate (R01187, EC 3.1.3.25). Catalysed by myo-inositol-1(or 4)-monophosphatase: QMY55_17365.
  N4-Acetylaminobutanal <=> 4-Acetamidobutanoate. N4-Acetylaminobutanal + NAD+ + H2O <=> 4-Acetamidobutanoate + NADH + H+ (R05050, EC 1.2.1.3). Catalysed by aldehyde dehydrogenase (NAD+): QMY55_01005.
  (S)-Malate <=> Pyruvate + CO2. (S)-Malate + NADP+ <=> Pyruvate + CO2 + NADPH + H+ (R00216, EC 1.1.1.40). Catalysed by malate dehydrogenase (oxaloacetate-decarboxylating)(NADP+): QMY55_18270, QMY55_24480.
  UDP-alpha-D-galactose <=> UDP-glucose. UDP-glucose <=> UDP-alpha-D-galactose (R00291, EC 5.1.3.2). Catalysed by UDP-glucose 4-epimerase: QMY55_17275, galE (QMY55_20915).
  1-Acyl-sn-glycerol 3-phosphate <=> Phosphatidate. Phosphatidate + CoA <=> 1-Acyl-sn-glycerol 3-phosphate + Acyl-CoA (R02241, EC 2.3.1.51). Catalysed by 1-acyl-sn-glycerol-3-phosphate acyltransferase: QMY55_19810, QMY55_20930.
  (S)-1-Pyrroline-5-carboxylate <=> L-Proline. L-Proline + NAD+ <=> (S)-1-Pyrroline-5-carboxylate + NADH + H+ (R01248, EC 1.5.1.2). Catalysed by pyrroline-5-carboxylate reductase: proC.
  Prephenate <=> L-Arogenate. Oxaloacetate + L-Arogenate <=> L-Aspartate + Prephenate (R01731, EC 2.6.1.57). Catalysed by aromatic-amino-acid transaminase: QMY55_10930.
  Benzaldehyde <=> Benzoate. Benzaldehyde + NAD+ + H2O <=> Benzoate + NADH + H+ (R01419, EC 1.2.1.28). Catalysed by benzaldehyde dehydrogenase (NAD): QMY55_06170, QMY55_06220.
  L-Arogenate <=> L-Phenylalanine. L-Arogenate <=> L-Phenylalanine + H2O + CO2 (R00691, EC 4.2.1.51). Catalysed by chorismate mutase / prephenate dehydratase: pheA.
  D-Arginine <=> 5-Guanidino-2-oxopentanoate. D-Arginine + Acceptor + H2O <=> 5-Guanidino-2-oxopentanoate + Ammonia + Reduced acceptor (R11018, EC 1.4.99.6). Catalysed by D-arginine dehydrogenase: QMY55_24345.
  Thiosulfate <=> Tetrathionate. 2 Thiosulfate + 2 Ferricytochrome c <=> Tetrathionate + 2 Ferrocytochrome c (R00029, EC 1.8.2.2). Catalysed by thiosulfate dehydrogenase: QMY55_12785, QMY55_22305, QMY55_22700.
  UDP-N-acetyl-alpha-D-glucosamine <=> UDP-N-acetyl-D-mannosamine (R00420, EC 5.1.3.14). Catalysed by UDP-N-acetylglucosamine 2-epimerase (non-hydrolysing): wecB (QMY55_20825).
  Hexadecanoic acid <=> Palmitoyl-CoA. ATP + Hexadecanoic acid + CoA <=> AMP + Palmitoyl-CoA + Diphosphate (R01280, EC 6.2.1.3). Catalysed by long-chain-fatty-acid---CoA ligase: QMY55_09455, QMY55_10415, QMY55_11960, QMY55_21000, QMY55_21425, QMY55_21725, QMY55_23610.
  Ubiquinone + NADH + H+ => Ubiquinol + NAD+. Ubiquinone + NADH + H+ + 4 H+ <=> Ubiquinol + NAD+ + 4 H+ (R11945, EC 7.1.1.2). Catalysed by NADH-quinone oxidoreductase subunit A: QMY55_05805; NADH-quinone oxidoreductase subunit B: QMY55_05810; NADH-quinone oxidoreductase subunit C: QMY55_05815; NADH-quinone oxidoreductase subunit D: QMY55_05820; NADH-quinone oxidoreductase subunit E: nuoE (QMY55_05825); NADH-quinone oxidoreductase subunit F: nuoF (QMY55_05830); NADH-quinone oxidoreductase subunit G: nuoG (QMY55_05835); NADH-quinone oxidoreductase subunit H: nuoH (QMY55_05840); NADH-quinone oxidoreductase subunit I: nuoI (QMY55_05845); NADH-quinone oxidoreductase subunit J: QMY55_05850; NADH-quinone oxidoreductase subunit K: nuoK (QMY55_05855); NADH-quinone oxidoreductase subunit L: nuoL (QMY55_05860); NADH-quinone oxidoreductase subunit M: QMY55_05865; NADH-quinone oxidoreductase subunit N: nuoN (QMY55_05870).
  D-Ribose 5-phosphate <=> 5-Phospho-alpha-D-ribose 1-diphosphate. ATP + D-Ribose 5-phosphate <=> AMP + 5-Phospho-alpha-D-ribose 1-diphosphate (R01049, EC 2.7.6.1). Catalysed by ribose-phosphate pyrophosphokinase: QMY55_04250.
  Thiosulfate <=> Sulfate. Thiosulfate + 5 H2O + 8 Ferricytochrome c <=> 2 Sulfate + 8 Ferrocytochrome c + 10 H+ (R10151). Catalysed by sulfur-oxidizing protein SoxY: QMY55_18790; sulfur-oxidizing protein SoxZ: soxZ (QMY55_18795).
  Hydrogen sulfide <=> Sulfur. Hydrogen sulfide + 2 Ferricytochrome c <=> Sulfur + 2 Ferrocytochrome c + 2 H+ (R09499, EC 1.8.2.3). Catalysed by sulfide dehydrogenase [flavocytochrome c] flavoprotein chain: QMY55_18765; cytochrome subunit of sulfide dehydrogenase: QMY55_18760.
  2-Oxoadipate <=> Glutaryl-CoA. 2-Oxoadipate + CoA + NAD+ <=> Glutaryl-CoA + CO2 + NADH + H+ (R01933, EC 1.2.1.-). Catalysed by dihydrolipoyl dehydrogenase: lpdA, QMY55_22790; 2-oxoglutarate dehydrogenase E2 component (dihydrolipoamide succinyltransferase): odhB.
  Malonyl-[acyl-carrier protein] + Hexadecanoyl-[acp] <=> 3-Oxostearoyl-[acp]. Hexadecanoyl-[acp] + Malonyl-[acyl-carrier protein] <=> 3-Oxostearoyl-[acp] + Acyl-carrier protein + CO2 (R07762, EC 2.3.1.179, 2.3.1.41). Catalysed by 3-oxoacyl-[acyl-carrier-protein] synthase I: fabB; 3-oxoacyl-[acyl-carrier-protein] synthase II: fabF, QMY55_08885.
  3-Oxostearoyl-[acp] <=> (3R)-3-Hydroxyoctadecanoyl-[acyl-carrier protein]. 3-Oxostearoyl-[acp] + NADPH + H+ <=> (3R)-3-Hydroxyoctadecanoyl-[acyl-carrier protein] + NADP+ (R07763, EC 1.1.1.100). Catalysed by 3-oxoacyl-[acyl-carrier protein] reductase: QMY55_04715, fabG, QMY55_06855, QMY55_09380, QMY55_14250.
  (3R)-3-Hydroxyoctadecanoyl-[acyl-carrier protein] <=> (2E)-Octadecenoyl-[acp]. (3R)-3-Hydroxyoctadecanoyl-[acyl-carrier protein] <=> (2E)-Octadecenoyl-[acp] + H2O (R07764, EC 2.3.1.-, 4.2.1.-). Catalysed by 3-hydroxyacyl-[acyl-carrier-protein] dehydratase: fabZ.
  (2E)-Octadecenoyl-[acp] <=> Octadecanoyl-[acyl-carrier protein]. (2E)-Octadecenoyl-[acp] + NADH + H+ <=> Octadecanoyl-[acyl-carrier protein] + NAD+ (R07765, EC 1.3.1.9). Catalysed by enoyl-[acyl-carrier protein] reductase I: fabI.
  Octanoic acid <=> [Lipoyl-carrier protein E2]-N6-octanoyl-L-lysine. ATP + Octanoic acid + Lipoyl-carrier protein E2 <=> [Lipoyl-carrier protein E2]-N6-octanoyl-L-lysine + AMP + Diphosphate (R12429, EC 6.3.1.20). Catalysed by lipoate---protein ligase: QMY55_11050.
  Retinol <=> Retinal. Retinol + NAD+ <=> Retinal + NADH + H+ (R02124, EC 1.1.1.1). Catalysed by S-(hydroxymethyl)glutathione dehydrogenase / alcohol dehydrogenase: QMY55_16700; alcohol dehydrogenase, propanol-preferring: adhP (QMY55_21090).
  CoA <=> Acyl-carrier protein. CoA + Apo-[acyl-carrier protein] <=> Adenosine 3',5'-bisphosphate + Acyl-carrier protein (R01625, EC 2.7.8.7, 2.7.8.-). Catalysed by holo-[acyl-carrier protein] synthase: acpS (QMY55_05415); 4'-phosphopantetheinyl transferase: QMY55_02855.
  Acetyl-CoA <=> Malonyl-CoA. Malonyl-CoA <=> Acetyl-CoA + CO2 (R00233, EC 4.1.1.9). Catalysed by malonyl-CoA decarboxylase: QMY55_09865.
  Acetoacetyl-CoA <=> Acetoacetate. Succinyl-CoA + Acetoacetate <=> Succinate + Acetoacetyl-CoA (R00410, EC 2.8.3.5). Catalysed by 3-oxoacid CoA-transferase subunit A: QMY55_11250; 3-oxoacid CoA-transferase subunit B: QMY55_11255.
  Acetoacetyl-CoA <=> Acetoacetate. ATP + Acetoacetate + CoA <=> AMP + Diphosphate + Acetoacetyl-CoA (R01357, EC 6.2.1.16). Catalysed by acetoacetyl-CoA synthetase: QMY55_00395, QMY55_06605.
  Acetoacetyl-CoA <=> (S)-3-Hydroxybutanoyl-CoA. (S)-3-Hydroxybutanoyl-CoA + NADP+ <=> Acetoacetyl-CoA + NADPH + H+ (R01976, EC 1.1.1.157). Catalysed by 3-hydroxybutyryl-CoA dehydrogenase: QMY55_21340.
  (R)-3-Hydroxybutanoyl-CoA <=> Poly-beta-hydroxybutyrate. n (R)-3-Hydroxybutanoyl-CoA <=> Poly-beta-hydroxybutyrate + n CoA (R04254, EC 2.3.1.304). Catalysed by poly[(R)-3-hydroxyalkanoate] polymerase subunit PhaC: QMY55_12070.
  Poly-beta-hydroxybutyrate <=> (R)-3-((R)-3-Hydroxybutanoyloxy)butanoate. Poly-beta-hydroxybutyrate + H2O <=> Poly[(R)-3-hydroxybutanoate]x + (R)-3-((R)-3-Hydroxybutanoyloxy)butanoate (R05118, EC 3.1.1.75). Catalysed by poly(3-hydroxybutyrate) depolymerase: phaZ (QMY55_11990).
  (R)-3-((R)-3-Hydroxybutanoyloxy)butanoate <=> (R)-3-Hydroxybutanoate. (R)-3-((R)-3-Hydroxybutanoyloxy)butanoate + H2O <=> 2 (R)-3-Hydroxybutanoate (R00048, EC 3.1.1.22). Catalysed by hydroxybutyrate-dimer hydrolase: QMY55_06640.
  Crotonoyl-CoA <=> Butanoyl-CoA. Butanoyl-CoA + NAD+ <=> Crotonoyl-CoA + NADH + H+ (R01171, EC 1.3.1.44). Catalysed by enoyl-[acyl-carrier protein] reductase / trans-2-enoyl-CoA reductase (NAD+): QMY55_12370.
  3-Oxopropanoate <=> beta-Alanine. L-Alanine + 3-Oxopropanoate <=> Pyruvate + beta-Alanine (R00907, EC 2.6.1.18). Catalysed by beta-alanine--pyruvate transaminase: QMY55_24035.
  3-Oxopropanoate <=> beta-Alanine. beta-Alanine + 2-Oxoglutarate <=> 3-Oxopropanoate + L-Glutamate (R00908, EC 2.6.1.19). Catalysed by 4-aminobutyrate aminotransferase / (S)-3-amino-2-methylpropionate transaminase / 5-aminovalerate transaminase: QMY55_00750.
  Propanoyl-CoA <=> Propanoyl phosphate. Propanoyl-CoA + Orthophosphate <=> Propanoyl phosphate + CoA (R00921, EC 2.3.1.8). Catalysed by phosphate acetyltransferase: QMY55_15580, QMY55_18530.
  Methylmalonate <=> (R)-Methylmalonyl-CoA. Methylmalonate + CoA + ATP <=> (R)-Methylmalonyl-CoA + AMP + Diphosphate (R03383, EC 6.2.1.-). Catalysed by malonyl-CoA/methylmalonyl-CoA synthetase: QMY55_09875.
  Propanoyl-CoA <=> 2-Methylacetoacetyl-CoA. Propanoyl-CoA + Acetyl-CoA <=> CoA + 2-Methylacetoacetyl-CoA (R00927, EC 2.3.1.16). Catalysed by acetyl-CoA acyltransferase: QMY55_09035, QMY55_20665.
  2,5-Dichloro-4-oxohex-2-enedioate <=> 2,5-Dichloro-carboxymethylenebut-2-en-4-olide. 2,5-Dichloro-carboxymethylenebut-2-en-4-olide + H2O <=> 2,5-Dichloro-4-oxohex-2-enedioate (R06835, EC 3.1.1.45). Catalysed by carboxymethylenebutenolidase: QMY55_01350, QMY55_05105.
  Fumarate <=> L-Aspartate. L-Aspartate <=> Fumarate + Ammonia (R00490, EC 4.3.1.1). Catalysed by aspartate ammonia-lyase: QMY55_23715.
  L-Glutamate <=> L-Glutamine. L-Glutamine + H2O <=> L-Glutamate + Ammonia (R00256, EC 3.5.1.38, 6.3.5.5). Catalysed by carbamoyl-phosphate synthase large subunit: carB; carbamoyl-phosphate synthase small subunit: carA; glutamin-(asparagin-)ase: QMY55_01980.
  L-Glutamate <=> D-Glutamate (R00260, EC 5.1.1.3). Catalysed by glutamate racemase: murI (QMY55_07085).
  2-Oxoglutarate <=> L-Glutamate. 2 L-Glutamate + NADP+ <=> L-Glutamine + 2-Oxoglutarate + NADPH + H+ (R00114, EC 1.4.1.13). Catalysed by glutamate synthase (NADPH) large chain: QMY55_03655; glutamate synthase (NADPH) small chain: QMY55_03660.
  L-Glutamate <=> (S)-1-Pyrroline-5-carboxylate. (S)-1-Pyrroline-5-carboxylate + NAD+ + 2 H2O <=> L-Glutamate + NADH + H+ (R00707, EC 1.2.1.88). Catalysed by RHH-type transcriptional regulator, proline utilization regulon repressor / proline dehydrogenase / delta 1-pyrroline-5-carboxylate dehydrogenase: putA.
  2-Oxoglutarate <=> L-Glutamate. L-Glutamate + NAD+ + H2O <=> 2-Oxoglutarate + Ammonia + NADH + H+ (R00243, EC 1.4.1.3). Catalysed by glutamate dehydrogenase (NAD(P)+): QMY55_00565.
  Glyoxylate <=> 2-Hydroxy-3-oxopropanoate. 2 Glyoxylate <=> 2-Hydroxy-3-oxopropanoate + CO2 (R00013, EC 4.1.1.47). Catalysed by tartronate-semialdehyde synthase: gcl (QMY55_18220).
  Glyoxylate <=> Glycolate. Glycolate + NADP+ <=> Glyoxylate + NADPH + H+ (R00465, EC 1.1.1.79). Catalysed by glyoxylate/hydroxypyruvate/2-ketogluconate reductase: QMY55_07505; glyoxylate/hydroxypyruvate reductase: QMY55_02770.
  L-erythro-4-Hydroxyglutamate <=> L-1-Pyrroline-3-hydroxy-5-carboxylate. L-1-Pyrroline-3-hydroxy-5-carboxylate + NAD+ + 2 H2O <=> L-erythro-4-Hydroxyglutamate + NADH + H+ (R04444, EC 1.2.1.88). Catalysed by RHH-type transcriptional regulator, proline utilization regulon repressor / proline dehydrogenase / delta 1-pyrroline-5-carboxylate dehydrogenase: putA.
  L-erythro-4-Hydroxyglutamate <=> L-1-Pyrroline-3-hydroxy-5-carboxylate. L-1-Pyrroline-3-hydroxy-5-carboxylate + NADP+ + 2 H2O <=> L-erythro-4-Hydroxyglutamate + NADPH + H+ (R04445, EC 1.2.1.88). Catalysed by RHH-type transcriptional regulator, proline utilization regulon repressor / proline dehydrogenase / delta 1-pyrroline-5-carboxylate dehydrogenase: putA.
  L-erythro-4-Hydroxyglutamate <=> L-4-Hydroxyglutamate semialdehyde. L-erythro-4-Hydroxyglutamate + NADH + H+ <=> L-4-Hydroxyglutamate semialdehyde + NAD+ + H2O (R05051, EC 1.2.1.88). Catalysed by RHH-type transcriptional regulator, proline utilization regulon repressor / proline dehydrogenase / delta 1-pyrroline-5-carboxylate dehydrogenase: putA.
  Glyoxylate <=> Glycolate. Glycolate + Acceptor <=> Glyoxylate + Reduced acceptor (R00476, EC 1.1.99.14). Catalysed by glycolate dehydrogenase FAD-linked subunit: QMY55_21620; glycolate dehydrogenase FAD-binding subunit: glcE; glycolate dehydrogenase iron-sulfur subunit: glcF.
  Pyridoxine <=> Pyridoxine phosphate. ATP + Pyridoxine <=> ADP + Pyridoxine phosphate (R01909, EC 2.7.1.35). Catalysed by pyridoxine kinase: pdxY (QMY55_06335).
  Hydroxypyruvate <=> 2-Hydroxy-3-oxopropanoate (R01394, EC 5.3.1.22). Catalysed by hydroxypyruvate isomerase: hyi (QMY55_18215).
  D-Threonine <=> Glycine. D-Threonine <=> Glycine + Acetaldehyde (R08195, EC 4.1.2.42). Catalysed by D-threonine aldolase: QMY55_21200.
  Pyruvate <=> (S)-Lactate. (S)-Lactate + 2 Ferricytochrome c <=> Pyruvate + 2 Ferrocytochrome c + 2 H+ (R00196, EC 1.1.2.3). Catalysed by L-lactate dehydrogenase (cytochrome): lldD (QMY55_05200), QMY55_05220, QMY55_18080.
  Acetate <=> Acetyl adenylate. ATP + Acetate <=> Diphosphate + Acetyl adenylate (R00316, EC 6.2.1.1). Catalysed by acetyl-CoA synthetase: acs.
  Acetyl adenylate <=> Acetyl-CoA. Acetyl adenylate + CoA <=> AMP + Acetyl-CoA (R00236, EC 6.2.1.1). Catalysed by acetyl-CoA synthetase: acs.
  Acetaldehyde <=> Acetate. Acetaldehyde + NAD+ + H2O <=> Acetate + NADH + H+ (R00710, EC 1.2.1.3). Catalysed by aldehyde dehydrogenase (NAD+): QMY55_01005.
  Acetaldehyde <=> Phosphonoacetaldehyde. Phosphonoacetaldehyde + H2O <=> Acetaldehyde + Orthophosphate (R00747, EC 3.11.1.1). Catalysed by phosphonoacetaldehyde hydrolase: QMY55_16715.
  Pyruvate <=> (R)-Lactate. (R)-Lactate + 2 Ferricytochrome c <=> Pyruvate + 2 Ferrocytochrome c + 2 H+ (R00197, EC 1.1.2.4). Catalysed by D-lactate dehydrogenase (cytochrome): QMY55_00200.
  Pyruvate <=> Acetyl-CoA. Pyruvate + CoA + NAD+ <=> Acetyl-CoA + CO2 + NADH + H+ (R00209, EC 1.2.1.104). Catalysed by pyruvate dehydrogenase E1 component: aceE (QMY55_11540); dihydrolipoyl dehydrogenase: lpdA, QMY55_22790; pyruvate dehydrogenase E2 component (dihydrolipoyllysine-residue acetyltransferase): aceF (QMY55_11545).
  Pyruvate <=> (R)-Lactate. (R)-Lactate + NAD+ <=> Pyruvate + NADH + H+ (R00704, EC 1.1.1.28). Catalysed by D-lactate dehydrogenase: QMY55_21785.
  Pyruvate <=> L-Cysteine. L-Cysteine + H2O <=> Hydrogen sulfide + Pyruvate + Ammonia (R00782, EC 4.4.1.13). Catalysed by cysteine-S-conjugate beta-lyase: QMY55_13955.
  L-Cystine <=> Thiocysteine. L-Cystine + H2O <=> Pyruvate + Ammonia + Thiocysteine (R02408, EC 4.4.1.13). Catalysed by cysteine-S-conjugate beta-lyase: QMY55_13955.
  D-Alanine <=> D-Alanyl-D-alanine. ATP + 2 D-Alanine <=> ADP + Orthophosphate + D-Alanyl-D-alanine (R01150, EC 6.3.2.4). Catalysed by D-alanine-D-alanine ligase: QMY55_20280.
  Pyruvate <=> Mercaptopyruvate. Mercaptopyruvate + Thioredoxin <=> Hydrogen sulfide + Pyruvate + Thioredoxin disulfide (R03105, EC 2.8.1.2). Catalysed by thiosulfate/3-mercaptopyruvate sulfurtransferase: QMY55_06665, QMY55_17580.
  L-Cysteine + [Enzyme]-cysteine <=> [Enzyme]-S-sulfanylcysteine. [Enzyme]-cysteine + L-Cysteine <=> [Enzyme]-S-sulfanylcysteine + L-Alanine (R07460, EC 2.8.1.7). Catalysed by cysteine desulfurase: QMY55_10945.
  Sulfoacetaldehyde <=> Acetyl phosphate. Sulfoacetaldehyde + Orthophosphate <=> Acetyl phosphate + Sulfite (R05651, EC 2.3.3.15). Catalysed by sulfoacetaldehyde acetyltransferase: xsc (QMY55_18525).
  Taurine <=> Sulfoacetaldehyde. Taurine + H2O + 2 Ferricytochrome c <=> Sulfoacetaldehyde + Ammonia + 2 Ferrocytochrome c + 2 H+ (R01685, EC 1.4.2.-). Catalysed by taurine dehydrogenase small subunit: QMY55_18480; taurine dehydrogenase large subunit: QMY55_18485.
  Phosphoenolpyruvate <=> Pyruvate. Nucleoside triphosphate + Pyruvate <=> NDP + Phosphoenolpyruvate (R02320, EC 2.7.1.40). Catalysed by pyruvate kinase: pyk.
  Oxaloacetate <=> L-Aspartate. L-Aspartate + H2O + Oxygen <=> Oxaloacetate + Ammonia + Hydrogen peroxide (R00357, EC 1.4.3.16). Catalysed by L-aspartate oxidase: nadB.
  2-Oxoglutarate <=> Succinyl-CoA. 2-Oxoglutarate + CoA + NAD+ <=> Succinyl-CoA + CO2 + NADH + H+ (R08549, EC 1.2.1.105). Catalysed by 2-oxoglutarate dehydrogenase E1 component: QMY55_13255; dihydrolipoyl dehydrogenase: lpdA, QMY55_22790; 2-oxoglutarate dehydrogenase E2 component (dihydrolipoamide succinyltransferase): odhB.
  D-Glutamate <=> D-Glutamine. D-Glutamine + H2O <=> D-Glutamate + Ammonia (R01579, EC 3.5.1.38). Catalysed by glutamin-(asparagin-)ase: QMY55_01980.
  Succinate semialdehyde <=> 2,4-Dihydroxyhept-2-enedioate. Succinate semialdehyde + Pyruvate <=> 2,4-Dihydroxyhept-2-enedioate (R01647, EC 4.1.2.52). Catalysed by 4-hydroxy-2-oxoheptanedioate aldolase: QMY55_00345.
  4-Hydroxybutanoic acid <=> Succinate semialdehyde. 4-Hydroxybutanoic acid + NAD+ <=> Succinate semialdehyde + NADH + H+ (R01644, EC 1.1.1.61). Catalysed by 4-hydroxybutyrate dehydrogenase: QMY55_08225.
  2-Methylpropanoyl-CoA <=> 2-Methylprop-2-enoyl-CoA. 2-Methylpropanoyl-CoA + Acceptor <=> 2-Methylprop-2-enoyl-CoA + Reduced acceptor (R02661, EC 1.3.8.1, 1.3.8.7). Catalysed by butyryl-CoA dehydrogenase: QMY55_02700; acyl-CoA dehydrogenase: QMY55_01905, QMY55_09375, QMY55_09435, QMY55_14495.
  2-Methylprop-2-enoyl-CoA <=> (S)-3-Hydroxyisobutyryl-CoA. 2-Methylprop-2-enoyl-CoA + H2O <=> (S)-3-Hydroxyisobutyryl-CoA (R04224, EC 4.2.1.17). Catalysed by enoyl-CoA hydratase: QMY55_06910, QMY55_20010.
  (S)-3-Hydroxyisobutyrate <=> (S)-Methylmalonate semialdehyde. (S)-3-Hydroxyisobutyrate + NAD+ <=> (S)-Methylmalonate semialdehyde + NADH + H+ (R05066, EC 1.1.1.31). Catalysed by 3-hydroxyisobutyrate dehydrogenase: mmsB (QMY55_13455), QMY55_21755.
  (S)-Methylmalonate semialdehyde <=> Propanoyl-CoA. (S)-Methylmalonate semialdehyde + CoA + NAD+ <=> Propanoyl-CoA + CO2 + NADH + H+ (R00935, EC 1.2.1.27). Catalysed by malonate-semialdehyde dehydrogenase (acetylating) / methylmalonate-semialdehyde dehydrogenase: QMY55_13425.
  (S)-Methylmalonate semialdehyde <=> Methylmalonate. (S)-Methylmalonate semialdehyde + NAD+ + H2O <=> Methylmalonate + NADH + H+ (R03869, EC 1.2.1.3). Catalysed by aldehyde dehydrogenase (NAD+): QMY55_01005.
  (S)-Methylmalonate semialdehyde <=> L-3-Aminoisobutanoate. L-Alanine + (S)-Methylmalonate semialdehyde <=> Pyruvate + L-3-Aminoisobutanoate (R04187, EC 2.6.1.18). Catalysed by beta-alanine--pyruvate transaminase: QMY55_24035.
  (S)-Methylmalonate semialdehyde <=> L-3-Aminoisobutanoate. L-3-Aminoisobutanoate + 2-Oxoglutarate <=> (S)-Methylmalonate semialdehyde + L-Glutamate (R04188, EC 2.6.1.22). Catalysed by 4-aminobutyrate aminotransferase / (S)-3-amino-2-methylpropionate transaminase / 5-aminovalerate transaminase: QMY55_00750.
  (9Z,12Z,15Z)-Octadecatrienoic acid <=> Phosphatidylcholine. Phosphatidylcholine + H2O <=> 1-Acyl-sn-glycero-3-phosphocholine + (9Z,12Z,15Z)-Octadecatrienoic acid (R07859, EC 3.1.1.4). Catalysed by phospholipase A1/A2: QMY55_01925.
  (9Z,12Z,15Z)-Octadecatrienoic acid <=> Phosphatidylcholine. Phosphatidylcholine + H2O <=> 2-Acyl-sn-glycero-3-phosphocholine + (9Z,12Z,15Z)-Octadecatrienoic acid (R07860, EC 3.1.1.32). Catalysed by phospholipase A1/A2: QMY55_01925.
  D-Phenylalanine <=> Phenylpyruvate. D-Phenylalanine + H2O + Quinone <=> Phenylpyruvate + Ammonia + Hydroquinone (R01374, EC 1.4.5.1). Catalysed by D-amino-acid dehydrogenase: QMY55_00300, QMY55_05245.
  Phenylpyruvate <=> 2-Hydroxyphenylacetate. Phenylpyruvate + Oxygen <=> 2-Hydroxyphenylacetate + CO2 (R01372, EC 1.13.11.27). Catalysed by 4-hydroxyphenylpyruvate dioxygenase: hppD.
  2-Phenylacetamide <=> Phenylacetic acid. 2-Phenylacetamide + H2O <=> Phenylacetic acid + Ammonia (R02540, EC 3.5.1.4). Catalysed by amidase: QMY55_22620.
  2,5-Dihydroxybenzoate <=> Maleylpyruvate. 2,5-Dihydroxybenzoate + Oxygen <=> Maleylpyruvate (R02656, EC 1.13.11.4). Catalysed by gentisate 1,2-dioxygenase: QMY55_13380.
  Maleylpyruvate <=> 3-Fumarylpyruvate (R03868, EC 5.2.1.4). Catalysed by maleylpyruvate isomerase: maiA (QMY55_13390).
  3-Fumarylpyruvate <=> Fumarate + Pyruvate. 3-Fumarylpyruvate + H2O <=> Fumarate + Pyruvate (R01085, EC 3.7.1.20). Catalysed by fumarylpyruvate hydrolase: QMY55_12090, QMY55_13385.
  L-Phenylalanine <=> 2-Phenylacetamide. L-Phenylalanine + Oxygen <=> 2-Phenylacetamide + CO2 (R00698, EC 1.11.1.21). Catalysed by catalase-peroxidase: katG (QMY55_11240).
  L-Phenylalanine <=> L-Tyrosine. Tetrahydrobiopterin + L-Phenylalanine + Oxygen <=> Dihydrobiopterin + L-Tyrosine + H2O (R01795, EC 1.14.16.1). Catalysed by phenylalanine-4-hydroxylase: phhA (QMY55_20985).
  (S)-4-Hydroxymandelate <=> 4-Hydroxyphenylglyoxylate. (S)-4-Hydroxymandelate + Oxygen <=> 4-Hydroxyphenylglyoxylate + Hydrogen peroxide (R06633, EC 1.1.3.46). Catalysed by 4-hydroxymandelate oxidase: QMY55_15020.
  Ferulate <=> Feruloyl-CoA. Ferulate + CoA + ATP <=> Feruloyl-CoA + Products of ATP breakdown (R05744, EC 6.2.1.34). Catalysed by trans-feruloyl-CoA synthase: QMY55_20405.
  4-Coumaryl alcohol <=> p-Hydroxyphenyl lignin (R04007, EC 1.11.1.21). Catalysed by catalase-peroxidase: katG.
  Coniferyl alcohol <=> Guaiacyl lignin (R02596, EC 1.11.1.21). Catalysed by catalase-peroxidase: katG.
  Sinapyl alcohol <=> Syringyl lignin (R03919, EC 1.11.1.21). Catalysed by catalase-peroxidase: katG.
  Itaconate <=> Itaconyl-CoA. ATP + Itaconate + CoA <=> ADP + Orthophosphate + Itaconyl-CoA (R02404, EC 6.2.1.5). Catalysed by succinyl-CoA synthetase alpha subunit: sucD; succinyl-CoA synthetase beta subunit: sucC.
  D-Fructose 6-phosphate <=> D-Fructose 1,6-bisphosphate. Diphosphate + D-Fructose 6-phosphate <=> Orthophosphate + D-Fructose 1,6-bisphosphate (R00764, EC 2.7.1.90). Catalysed by ATP-dependent phosphofructokinase / diphosphate-dependent phosphofructokinase: QMY55_05435.
  GTP <=> Guanosine 3'-diphosphate 5'-triphosphate. ATP + GTP <=> AMP + Guanosine 3'-diphosphate 5'-triphosphate (R00429, EC 2.7.6.5). Catalysed by GTP pyrophosphokinase: QMY55_10325; GTP diphosphokinase / guanosine-3',5'-bis(diphosphate) 3'-diphosphatase: QMY55_18440.
  Guanosine 3'-diphosphate 5'-triphosphate <=> Guanosine 3',5'-bis(diphosphate). Guanosine 3'-diphosphate 5'-triphosphate + H2O <=> Guanosine 3',5'-bis(diphosphate) + Orthophosphate (R03409, EC 3.6.1.11, 3.6.1.40). Catalysed by exopolyphosphatase / guanosine-5'-triphosphate,3'-diphosphate pyrophosphatase: QMY55_15645.
  Guanosine 3',5'-bis(diphosphate) <=> GDP. Guanosine 3',5'-bis(diphosphate) + H2O <=> GDP + Diphosphate (R00336, EC 3.1.7.2). Catalysed by GTP diphosphokinase / guanosine-3',5'-bis(diphosphate) 3'-diphosphatase: QMY55_18440.
  GDP <=> GTP. GTP + Pyruvate <=> GDP + Phosphoenolpyruvate (R00430, EC 2.7.1.40). Catalysed by pyruvate kinase: pyk.
  GTP <=> 3',5'-Cyclic GMP. GTP <=> 3',5'-Cyclic GMP + Diphosphate (R00434, EC 4.6.1.1). Catalysed by adenylate cyclase: QMY55_20770.
  3',5'-Cyclic GMP <=> GMP. 3',5'-Cyclic GMP + H2O <=> GMP (R01234, EC 3.1.4.17). Catalysed by 3',5'-cyclic-nucleotide phosphodiesterase: QMY55_16350.
  Xanthosine 5'-phosphate <=> Xanthosine. Xanthosine 5'-phosphate + H2O <=> Xanthosine + Orthophosphate (R02719, EC 3.1.3.5). Catalysed by 5'-nucleotidase: QMY55_03325, QMY55_15860; 5'/3'-nucleotidase: surE.
  Xanthosine <=> Xanthine. Xanthosine + Orthophosphate <=> Xanthine + alpha-D-Ribose 1-phosphate (R02297, EC 2.4.2.1). Catalysed by purine/pyrimidine-nucleoside phosphorylase: QMY55_07335.
  dGTP <=> dGMP. dGTP + H2O <=> dGMP + Diphosphate (R01855, EC 3.6.1.-). Catalysed by XTP/dITP diphosphohydrolase: QMY55_18410.
  dGTP <=> Deoxyguanosine. dGTP + H2O <=> Deoxyguanosine + Triphosphate (R01856, EC 3.1.5.1). Catalysed by dGTPase: QMY55_03600.
  Deoxyguanosine <=> dGMP. dGMP + H2O <=> Deoxyguanosine + Orthophosphate (R01968, EC 3.1.3.5). Catalysed by 5'-nucleotidase: QMY55_03325, QMY55_15860; 5'/3'-nucleotidase: surE.
  Dihydrofolate <=> Folate. Dihydrofolate + NAD+ <=> Folate + NADH + H+ (R02235, EC 1.5.1.3). Catalysed by dihydrofolate reductase: QMY55_15990; dihydrofolate reductase (trimethoprim resistance protein): dfrA16.
  Folate <=> Tetrahydrofolate. Tetrahydrofolate + 2 NAD+ <=> Folate + 2 NADH + 2 H+ (R00937, EC 1.5.1.3). Catalysed by dihydrofolate reductase: QMY55_15990; dihydrofolate reductase (trimethoprim resistance protein): dfrA16.
  Tetrahydrofolate <=> 10-Formyltetrahydrofolate. 10-Formyltetrahydrofolate + H2O <=> Formate + Tetrahydrofolate (R00944, EC 3.5.1.10). Catalysed by formyltetrahydrofolate deformylase: purU (QMY55_21600).
  Folinic acid <=> 5,10-Methenyltetrahydrofolate. ATP + Folinic acid + H+ <=> ADP + Orthophosphate + 5,10-Methenyltetrahydrofolate (R02301, EC 6.3.3.2). Catalysed by 5-formyltetrahydrofolate cyclo-ligase: QMY55_21060.
  Tetrahydrofolate <=> 10-Formyltetrahydrofolate. L-Methionyl-tRNA + 10-Formyltetrahydrofolate <=> Tetrahydrofolate + N-Formylmethionyl-tRNA (R03940, EC 2.1.2.9). Catalysed by methionyl-tRNA formyltransferase: fmt (QMY55_24160).
  Tetrahydrofolate <=> 5,10-Methenyltetrahydrofolate. 5'-Phosphoribosylglycinamide + 5,10-Methenyltetrahydrofolate + H2O <=> 5'-Phosphoribosyl-N-formylglycinamide + Tetrahydrofolate (R04326, EC 2.1.2.2). Catalysed by phosphoribosylglycinamide formyltransferase 1: purN.
  Folate <=> Tetrahydrofolate. Tetrahydrofolate + 2 NADP+ <=> Folate + 2 NADPH + 2 H+ (R00940, EC 1.5.1.3). Catalysed by dihydrofolate reductase: QMY55_15990; dihydrofolate reductase (trimethoprim resistance protein): dfrA16.
  Dihydrofolate <=> Folate. Dihydrofolate + NADP+ <=> Folate + NADPH + H+ (R02236, EC 1.5.1.3). Catalysed by dihydrofolate reductase: QMY55_15990; dihydrofolate reductase (trimethoprim resistance protein): dfrA16.
  L-Methionine <=> Methanethiol. O-Acetyl-L-homoserine + Methanethiol <=> L-Methionine + Acetate (R00651, EC 2.5.1.49). Catalysed by O-acetylhomoserine (thiol)-lyase: QMY55_09350, QMY55_15885.
  Thiosulfate <=> Sulfite. Thiosulfate + Cyanide ion <=> Sulfite + Thiocyanate (R01931, EC 2.8.1.1). Catalysed by thiosulfate/3-mercaptopyruvate sulfurtransferase: QMY55_06665, QMY55_17580.
  P1,P4-Bis(5'-adenosyl)tetraphosphate <=> ADP. P1,P4-Bis(5'-adenosyl)tetraphosphate + H2O <=> 2 ADP (R00125, EC 3.6.1.41). Catalysed by bis(5'-nucleosyl)-tetraphosphatase (symmetrical): QMY55_18025.
  AMP <=> Adenine. AMP + H2O <=> Adenine + D-Ribose 5-phosphate (R00182, EC 3.2.2.4). Catalysed by AMP nucleosidase: QMY55_21330.
  AMP <=> Adenosine. ATP + Adenosine <=> ADP + AMP (R00185, EC 2.7.1.20). Catalysed by adenosine kinase: QMY55_20155.
  Adenosine <=> Adenine. Adenosine + Orthophosphate <=> Adenine + alpha-D-Ribose 1-phosphate (R01561, EC 2.4.2.1). Catalysed by purine-nucleoside/S-methyl-5'-thioadenosine phosphorylase / adenosine deaminase: QMY55_12080; purine/pyrimidine-nucleoside phosphorylase: QMY55_07335.
  AMP <=> Adenine. AMP + Diphosphate <=> Adenine + 5-Phospho-alpha-D-ribose 1-diphosphate (R00190, EC 2.4.2.7). Catalysed by adenine phosphoribosyltransferase: QMY55_24130.
  ATP <=> 3',5'-Cyclic AMP. ATP <=> 3',5'-Cyclic AMP + Diphosphate (R00089, EC 4.6.1.1). Catalysed by adenylate cyclase: QMY55_20770.
  3',5'-Cyclic AMP <=> AMP. 3',5'-Cyclic AMP + H2O <=> AMP (R00191, EC 3.1.4.17). Catalysed by 3',5'-cyclic-nucleotide phosphodiesterase: QMY55_16350.
  dATP <=> dADP. dATP + Pyruvate <=> dADP + Phosphoenolpyruvate (R01138, EC 2.7.1.40). Catalysed by pyruvate kinase: pyk.
  dADP <=> dAMP. ATP + dAMP <=> ADP + dADP (R01547, EC 2.7.4.3). Catalysed by adenylate kinase: adk.
  dAMP <=> Deoxyadenosine. dAMP + H2O <=> Deoxyadenosine + Orthophosphate (R02088, EC 3.1.3.5). Catalysed by 5'-nucleotidase: QMY55_03325, QMY55_15860; 5'/3'-nucleotidase: surE.
  Sulfite <=> Sulfate. Sulfite + Oxygen + H2O <=> Sulfate + Hydrogen peroxide (R00533, EC 1.8.3.1). Catalysed by sulfite oxidase: QMY55_00175.
  Methanesulfonic acid <=> Sulfite. Methanesulfonic acid + Reduced FMN + Oxygen <=> FMN + Sulfite + H2O + Formaldehyde (R10206, EC 1.14.14.34, 1.14.14.5). Catalysed by FMN reductase: ssuE (QMY55_15240); alkanesulfonate monooxygenase: QMY55_15225.
  Cob(I)yrinate a,c diamide <=> Adenosyl cobyrinate a,c diamide. Cob(I)yrinate a,c diamide + ATP <=> Adenosyl cobyrinate a,c diamide + Triphosphate (R05220, EC 2.5.1.17). Catalysed by cob(I)alamin adenosyltransferase: QMY55_00220; cob(I)alamin adenosyltransferase: cobO.
  1-(5'-Phosphoribosyl)-5-amino-4-imidazolecarboxamide <=> 5-Amino-4-imidazolecarboxyamide. 1-(5'-Phosphoribosyl)-5-amino-4-imidazolecarboxamide + Diphosphate <=> 5-Amino-4-imidazolecarboxyamide + 5-Phospho-alpha-D-ribose 1-diphosphate (R04378, EC 2.4.2.7). Catalysed by adenine phosphoribosyltransferase: QMY55_24130.
